Glutamate metabolism in Salmonella enterica subsp enterica serovar Dublin str SL1438
Subsystem of AGORA2 Salmonella enterica subsp enterica serovar Dublin str SL1438, a genome-scale metabolic model of Salmonella enterica subsp enterica serovar Dublin str SL1438, version 2.01. It holds 12 reactions and 18 genes.

1. D-Glutamate hydro-lyase (cyclizing) (GLUHL)
   D-Glutamate <=> 5-Oxo-D-proline + H2O  (cytosol)
   Genes: SEEDSL_RS31365

2. glutamate racemase (GLUR), EC 5.1.1.3
   D-Glutamate <=> L-glutamate  (cytosol)
   Genes: 687915.3.986.peg
   MetaNetX MNXR31606

3. L-Alanine Transaminase (ALATA_L), EC 2.6.1.2
   2-Oxoglutarate + L-alanine <=> L-glutamate + Pyruvate  (cytosol)
   Genes: 687915.3.4264.peg
   Rhea 19456; KEGG R00258; MetaNetX MNXR95698

4. ATP:L-glutamate 1-phosphotransferase (G1PT)
   ATP + L-glutamate + H+ <=> ADP + L-Glutamyl 1-phosphate  (cytosol)
   Genes: SEEDSL_RS41510 or WP_000111274.1

5. Glutamine Synthetase (GLNS), EC 6.3.1.2
   ATP + L-glutamate + Ammonium => ADP + L-glutamine + H+ + phosphate  (cytosol)
   Genes: 687915.3.1126_18.peg
   Rhea 16172; KEGG R00253; MetaNetX MNXR100024

6. glutaminase (GLUN), EC 1.4.1.13, 1.4.7.1, 3.5.1.2, 3.5.1.38, 4.3.3.6, 6.3.4.2, 6.3.5.2, 6.3.5.4, 6.3.5.5
   L-glutamine + H2O => L-glutamate + Ammonium  (cytosol)
   Genes: 687915.3.1883.peg
   Rhea 15892; KEGG R00256; MetaNetX MNXR100030

7. Glutamate Decarboxylase (GLUDC), EC 4.1.1.15
   L-glutamate + H+ => 4-Aminobutanoate + CO2  (cytosol)
   Genes: WP_001278578.1 or WP_000978691.1
   Rhea 17788; KEGG R00261; MetaNetX MNXR95942

8. 4-aminobutyrate transaminase (ABTA), EC 2.6.1.19
   4-Aminobutanoate + 2-Oxoglutarate => L-glutamate + Succinic semialdehyde  (cytosol)
   Genes: SEEDSL_RS30915

9. L-Glutamate:NADP+ oxidoreductase (transaminating) (GLUOX), EC 1.4.1.13
   2 L-glutamate + NADP+ <=> 2-Oxoglutarate + L-glutamine + H+ + NADPH  (cytosol)
   Genes: (SEEDSL_RS30080 or SEEDSL_RS31500 or SEEDSL_RS31310) and SEEDSL_RS31505
   MetaNetX MNXR31609

10. glutamate synthase (NADH2) (GLUSx), EC 1.4.1.13
   2-Oxoglutarate + L-glutamine + H+ + NADH => 2 L-glutamate + NAD+  (cytosol)
   Genes: 687915.3.1297_2.peg or 687915.3.1298_1.peg or 687915.3.985_2.peg
   MetaNetX MNXR31608

11. 1-pyrroline-5-carboxylate dehydrogenase (P5CD), EC 1.5.1.12
   1-Pyrroline-5-carboxylate + 2 H2O + NAD+ => L-glutamate + H+ + NADH  (cytosol)
   Genes: SEEDSL_RS47485
   MetaNetX MNXR69619

12. 1-pyrroline-5-carboxylate dehydrogenase (PUTA3), EC 1.5.1.12
   L-Glutamate 5-semialdehyde + H2O + NAD+ => L-glutamate + 2 H+ + NADH  (cytosol)
   Genes: SEEDSL_RS47485
   MetaNetX MNXR32297

Genes: SEEDSL_RS30915, 687915.3.4264.peg, SEEDSL_RS41510, WP_000111274.1, 687915.3.1126_18.peg, WP_001278578.1, WP_000978691.1, SEEDSL_RS31365, 687915.3.1883.peg, SEEDSL_RS30080, SEEDSL_RS31500, SEEDSL_RS31310, SEEDSL_RS31505, 687915.3.986.peg, 687915.3.1297_2.peg, 687915.3.1298_1.peg, 687915.3.985_2.peg, SEEDSL_RS47485